A KEGG organism pathway
Organism: Streptomyces boninensis TBRC7755
Derived from the reference map by orthology, which does not show that the pathway is active here.
Only part of this genome's gene assignments is listed here. (part 2 of 2)

Further reactions:
  N-Acetyl-L-glutamate 5-phosphate <=> N-Acetyl-L-glutamate 5-semialdehyde. N-Acetyl-L-glutamate 5-semialdehyde + Orthophosphate + NADP+ <=> N-Acetyl-L-glutamate 5-phosphate + NADPH + H+ (R03443, EC 1.2.1.38). Catalysed by N-acetyl-gamma-glutamyl-phosphate reductase: argC (ACNNMR_06285).
  Pantetheine 4'-phosphate <=> Dephospho-CoA. ATP + Pantetheine 4'-phosphate <=> Diphosphate + Dephospho-CoA (R03035, EC 2.7.7.3). Catalysed by pantetheine-phosphate adenylyltransferase: coaD (ACNNMR_32220).
  2-Dehydro-3-deoxy-D-arabino-heptonate 7-phosphate <=> 3-Dehydroquinate. 2-Dehydro-3-deoxy-D-arabino-heptonate 7-phosphate <=> 3-Dehydroquinate + Orthophosphate (R03083, EC 4.2.3.4). Catalysed by 3-dehydroquinate synthase: aroB (ACNNMR_05725).
  Acetate <=> Acetyl-CoA. ATP + Acetate + CoA <=> AMP + Diphosphate + Acetyl-CoA (R00235, EC 6.2.1.1). Catalysed by acetyl-CoA synthetase: acs (ACNNMR_21305).
  2-Oxo-3-hydroxy-4-phosphobutanoate <=> O-Phospho-4-hydroxy-L-threonine. O-Phospho-4-hydroxy-L-threonine + 2-Oxoglutarate <=> 2-Oxo-3-hydroxy-4-phosphobutanoate + L-Glutamate (R05085, EC 2.6.1.52). Catalysed by phosphoserine aminotransferase: serC.
  Orotate + 5-Phospho-alpha-D-ribose 1-diphosphate <=> Orotidine 5'-phosphate. Orotidine 5'-phosphate + Diphosphate <=> Orotate + 5-Phospho-alpha-D-ribose 1-diphosphate (R01870, EC 2.4.2.10). Catalysed by orotate phosphoribosyltransferase: pyrE (ACNNMR_23930).
  Orotidine 5'-phosphate <=> UMP. Orotidine 5'-phosphate <=> UMP + CO2 (R00965, EC 4.1.1.23). Catalysed by orotidine-5'-phosphate decarboxylase: pyrF (ACNNMR_05650).
  L-Histidine <=> Urocanate. L-Histidine <=> Urocanate + Ammonia (R01168, EC 4.3.1.3). Catalysed by histidine ammonia-lyase: hutH (ACNNMR_27795).
  Urocanate <=> 4-Imidazolone-5-propanoate. 4-Imidazolone-5-propanoate <=> Urocanate + H2O (R02914, EC 4.2.1.49). Catalysed by urocanate hydratase: hutU (ACNNMR_17285).
  Isocitrate <=> Glyoxylate. Isocitrate <=> Succinate + Glyoxylate (R00479, EC 4.1.3.1). Catalysed by isocitrate/methylisocitrate lyase: aceA.
  (2S)-Lactyl-2-diphospho-5'-guanosine + 7,8-Didemethyl-8-hydroxy-5-deazariboflavin <=> Coenzyme F420-0. 7,8-Didemethyl-8-hydroxy-5-deazariboflavin + (2S)-Lactyl-2-diphospho-5'-guanosine <=> Coenzyme F420-0 + GMP (R09398, EC 2.7.8.28). Catalysed by LPPG:FO 2-phospho-L-lactate transferase: cofD (ACNNMR_17080).
  Allantoate <=> Urea. Allantoate + H2O <=> (S)-Ureidoglycolate + Urea (R02422, EC 3.5.3.4). Catalysed by allantoicase: alc (ACNNMR_14215), alc (ACNNMR_35625).
  D-Glucose 1-phosphate <=> ADP-glucose. ATP + D-Glucose 1-phosphate <=> Diphosphate + ADP-glucose (R00948, EC 2.7.7.27). Catalysed by glucose-1-phosphate adenylyltransferase: glgC (ACNNMR_33925).
  dUTP <=> dUMP. dUTP + H2O <=> dUMP + Diphosphate (R02100, EC 3.6.1.23). Catalysed by dUTP diphosphatase: dut (ACNNMR_33725).
  Dehypoxanthine futalosine <=> Cyclic dehypoxanthine futalosine. Dehypoxanthine futalosine + S-Adenosyl-L-methionine <=> Cyclic dehypoxanthine futalosine + 5'-Deoxyadenosine + L-Methionine (R08588, EC 1.21.98.1). Catalysed by cyclic dehypoxanthinyl futalosine synthase: mqnC (ACNNMR_26010).
  Iminoaspartate <=> Quinolinate. Quinolinate + 2 H2O + Orthophosphate <=> Iminoaspartate + Glycerone phosphate (R04292, EC 2.5.1.72). Catalysed by quinolinate synthase: nadA (ACNNMR_10405).
  Pantothenate <=> D-4'-Phosphopantothenate. ATP + Pantothenate <=> ADP + D-4'-Phosphopantothenate (R03018, EC 2.7.1.33). Catalysed by type I pantothenate kinase: coaA (ACNNMR_26865).
  GTP <=> (8S)-3',8-Cyclo-7,8-dihydroguanosine 5'-triphosphate. GTP + S-Adenosyl-L-methionine + Reduced acceptor <=> (8S)-3',8-Cyclo-7,8-dihydroguanosine 5'-triphosphate + 5'-Deoxyadenosine + L-Methionine + Acceptor (R09394, EC 4.1.99.22). Catalysed by GTP 3',8-cyclase: moaA (ACNNMR_07985).
  (8S)-3',8-Cyclo-7,8-dihydroguanosine 5'-triphosphate <=> Precursor Z. (8S)-3',8-Cyclo-7,8-dihydroguanosine 5'-triphosphate + H2O <=> Precursor Z + Diphosphate (R11372, EC 4.6.1.17). Catalysed by cyclic pyranopterin monophosphate synthase: moaC (ACNNMR_18225).
  GDP-mannose <=> GDP-4-dehydro-6-deoxy-D-mannose. GDP-mannose <=> GDP-4-dehydro-6-deoxy-D-mannose + H2O (R00888, EC 4.2.1.47). Catalysed by GDPmannose 4,6-dehydratase: gmd (ACNNMR_11070).
  Xanthosine 5'-phosphate <=> GMP. ATP + Xanthosine 5'-phosphate + Ammonia <=> AMP + Diphosphate + GMP (R01230, EC 6.3.5.2). Catalysed by GMP synthase (glutamine-hydrolysing): guaA (ACNNMR_27070).
  Xanthosine 5'-phosphate <=> GMP. ATP + Xanthosine 5'-phosphate + L-Glutamine + H2O <=> AMP + Diphosphate + GMP + L-Glutamate (R01231, EC 6.3.5.2). Catalysed by GMP synthase (glutamine-hydrolysing): guaA.
  L-Glutamate <=> L-Glutamyl 5-phosphate. ATP + L-Glutamate <=> ADP + L-Glutamyl 5-phosphate (R00239, EC 2.7.2.11). Catalysed by glutamate 5-kinase: proB (ACNNMR_13810).
  Sulfate <=> Adenylyl sulfate. ATP + Sulfate <=> Diphosphate + Adenylyl sulfate (R00529, EC 2.7.7.4). Catalysed by sulfate adenylyltransferase subunit 2: cysD (ACNNMR_34820).
  4-Aminobutanoate <=> Succinate semialdehyde. 4-Aminobutanoate + 2-Oxoglutarate <=> Succinate semialdehyde + L-Glutamate (R01648, EC 2.6.1.19). Catalysed by 4-aminobutyrate aminotransferase / (S)-3-amino-2-methylpropionate transaminase / 5-aminovalerate transaminase: gabT.
  Starch <=> D-Glucose 1-phosphate. Starch + Orthophosphate <=> Amylose + D-Glucose 1-phosphate (R02111, EC 2.4.1.1). Catalysed by 4-alpha-glucanotransferase: malQ (ACNNMR_14240).
  D-Glucose 1-phosphate <=> D-Glucose 6-phosphate (R08639, EC 5.4.2.2). Catalysed by phosphoglucomutase: pgm.
  Ubiquinone + NADH + H+ => Ubiquinol + NAD+. Ubiquinone + NADH + H+ + 4 H+ <=> Ubiquinol + NAD+ + 4 H+ (R11945, EC 7.1.1.2). Catalysed by NADH-quinone oxidoreductase subunit F: nuoF (ACNNMR_26065); NADH-quinone oxidoreductase subunit L: nuoL (ACNNMR_26095); NADH-quinone oxidoreductase subunit N: nuoN (ACNNMR_26105).
  D-Ribose 5-phosphate + D-Glyceraldehyde 3-phosphate + L-Glutamine <=> Pyridoxal phosphate. D-Ribose 5-phosphate + D-Glyceraldehyde 3-phosphate + L-Glutamine <=> Pyridoxal phosphate + L-Glutamate + 3 H2O + Orthophosphate (R10089, EC 4.3.3.6). Catalysed by pyridoxal 5'-phosphate synthase pdxS subunit: pdxS (ACNNMR_05925).
  2-Oxoadipate <=> Glutaryl-CoA. 2-Oxoadipate + CoA + NAD+ <=> Glutaryl-CoA + CO2 + NADH + H+ (R01933, EC 1.2.1.-). Catalysed by dihydrolipoyl dehydrogenase: lpdA.
  Butanoyl-CoA <=> Crotonoyl-CoA. Butanoyl-CoA + NADP+ <=> Crotonoyl-CoA + NADPH + H+ (R09738, EC 1.3.1.86). Catalysed by crotonyl-CoA reductase: ccrA (ACNNMR_37375).
  3-Oxopropanoate <=> beta-Alanine. beta-Alanine + 2-Oxoglutarate <=> 3-Oxopropanoate + L-Glutamate (R00908, EC 2.6.1.19). Catalysed by 4-aminobutyrate aminotransferase / (S)-3-amino-2-methylpropionate transaminase / 5-aminovalerate transaminase: gabT.
  L-Glutamate <=> L-Glutamine. L-Glutamine + H2O <=> L-Glutamate + Ammonia (R00256, EC 6.3.5.5). Catalysed by carbamoyl-phosphate synthase large subunit: carB; carbamoyl-phosphate synthase small subunit: carA.
  2-Oxoglutarate <=> L-Glutamate. 2 L-Glutamate + NADP+ <=> L-Glutamine + 2-Oxoglutarate + NADPH + H+ (R00114, EC 1.4.1.13). Catalysed by glutamate synthase (NADPH) large chain: gltB.
  Acetate <=> Acetyl adenylate. ATP + Acetate <=> Diphosphate + Acetyl adenylate (R00316, EC 6.2.1.1). Catalysed by acetyl-CoA synthetase: acs.
  Acetyl adenylate <=> Acetyl-CoA. Acetyl adenylate + CoA <=> AMP + Acetyl-CoA (R00236, EC 6.2.1.1). Catalysed by acetyl-CoA synthetase: acs.
  Pyruvate <=> Acetyl-CoA. Pyruvate + CoA + NAD+ <=> Acetyl-CoA + CO2 + NADH + H+ (R00209, EC 1.2.1.104). Catalysed by pyruvate dehydrogenase E1 component: aceE (ACNNMR_10510), aceE (ACNNMR_12380); dihydrolipoyl dehydrogenase: lpdA.
  Pyruvate <=> L-Cysteine. L-Cysteine + H2O <=> Hydrogen sulfide + Pyruvate + Ammonia (R00782, EC 4.4.1.13). Catalysed by cysteine-S-conjugate beta-lyase: metC.
  L-Cystine <=> Thiocysteine. L-Cystine + H2O <=> Pyruvate + Ammonia + Thiocysteine (R02408, EC 4.4.1.13). Catalysed by cysteine-S-conjugate beta-lyase: metC.
  Phosphoenolpyruvate <=> Pyruvate. Nucleoside triphosphate + Pyruvate <=> NDP + Phosphoenolpyruvate (R02320, EC 2.7.1.40). Catalysed by pyruvate kinase: pyk.
  Enolpyruvoyl-2-diphospho-5'-guanosine <=> Dehydro coenzyme F420-0. Enolpyruvoyl-2-diphospho-5'-guanosine + 7,8-Didemethyl-8-hydroxy-5-deazariboflavin <=> GMP + Dehydro coenzyme F420-0 (R12648, EC 2.7.8.28). Catalysed by LPPG:FO 2-phospho-L-lactate transferase: cofD.
  2-Oxoglutarate <=> Succinyl-CoA. 2-Oxoglutarate + CoA + NAD+ <=> Succinyl-CoA + CO2 + NADH + H+ (R08549, EC 1.2.1.105). Catalysed by dihydrolipoyl dehydrogenase: lpdA; multifunctional 2-oxoglutarate metabolism enzyme: ACNNMR_29700.
  (S)-Methylmalonate semialdehyde <=> L-3-Aminoisobutanoate. L-3-Aminoisobutanoate + 2-Oxoglutarate <=> (S)-Methylmalonate semialdehyde + L-Glutamate (R04188, EC 2.6.1.22). Catalysed by 4-aminobutyrate aminotransferase / (S)-3-amino-2-methylpropionate transaminase / 5-aminovalerate transaminase: gabT.
  Itaconate <=> Itaconyl-CoA. ATP + Itaconate + CoA <=> ADP + Orthophosphate + Itaconyl-CoA (R02404, EC 6.2.1.5). Catalysed by succinyl-CoA synthetase alpha subunit: sucD; succinyl-CoA synthetase beta subunit: sucC.
  2-Deoxy-5-keto-D-gluconic acid 6-phosphate <=> 2-Deoxy-5-keto-D-gluconic acid. 2-Deoxy-5-keto-D-gluconic acid + ATP <=> 2-Deoxy-5-keto-D-gluconic acid 6-phosphate + ADP (R05661, EC 2.7.1.92). Catalysed by 5-dehydro-2-deoxygluconokinase: iolC (ACNNMR_15565).
  GDP <=> GTP. GTP + Pyruvate <=> GDP + Phosphoenolpyruvate (R00430, EC 2.7.1.40). Catalysed by pyruvate kinase: pyk.
  Guanine <=> GMP. GMP + Diphosphate <=> Guanine + 5-Phospho-alpha-D-ribose 1-diphosphate (R01229, EC 2.4.2.8). Catalysed by hypoxanthine phosphoribosyltransferase: hpt (ACNNMR_24425).
  Xanthine <=> Xanthosine 5'-phosphate. Xanthosine 5'-phosphate + Diphosphate <=> Xanthine + 5-Phospho-alpha-D-ribose 1-diphosphate (R02142, EC 2.4.2.8). Catalysed by hypoxanthine phosphoribosyltransferase: hpt.
  Tetrahydrofolate <=> 10-Formyltetrahydrofolate. 10-Formyltetrahydrofolate + H2O <=> Formate + Tetrahydrofolate (R00944, EC 3.5.1.10). Catalysed by formyltetrahydrofolate deformylase: purU (ACNNMR_19115).
  Tetrahydrofolate <=> 10-Formyltetrahydrofolate. L-Methionyl-tRNA + 10-Formyltetrahydrofolate <=> Tetrahydrofolate + N-Formylmethionyl-tRNA (R03940, EC 2.1.2.9). Catalysed by methionyl-tRNA formyltransferase: fmt (ACNNMR_05590).
  dATP <=> dADP. dATP + Pyruvate <=> dADP + Phosphoenolpyruvate (R01138, EC 2.7.1.40). Catalysed by pyruvate kinase: pyk.
  IMP <=> Hypoxanthine. IMP + Diphosphate <=> Hypoxanthine + 5-Phospho-alpha-D-ribose 1-diphosphate (R01132, EC 2.4.2.8). Catalysed by hypoxanthine phosphoribosyltransferase: hpt.
  IMP <=> GMP. IMP + Ammonia + NADP+ <=> GMP + NADPH + H+ (R01134, EC 1.7.1.7). Catalysed by GMP reductase: ACNNMR_05505.
  3-Methyl-2-oxobutanoic acid <=> [Dihydrolipoyllysine-residue (2-methylpropanoyl)transferase] S-(2-methylpropanoyl)dihydrolipoyllysine. 3-Methyl-2-oxobutanoic acid + Enzyme N6-(lipoyl)lysine <=> [Dihydrolipoyllysine-residue (2-methylpropanoyl)transferase] S-(2-methylpropanoyl)dihydrolipoyllysine + CO2 (R01701, EC 1.2.4.4). Catalysed by 2-oxoisovalerate dehydrogenase E1 component subunit alpha: pdhA.
  2-Oxobutanoate <=> 2-(alpha-Hydroxypropyl)thiamine diphosphate. 2-Oxobutanoate + Thiamin diphosphate <=> 2-(alpha-Hydroxypropyl)thiamine diphosphate + CO2 (R10996, EC 1.2.4.4). Catalysed by 2-oxoisovalerate dehydrogenase E1 component subunit alpha: pdhA.
  2-(alpha-Hydroxypropyl)thiamine diphosphate <=> Enzyme N6-(S-propyldihydrolipoyl)lysine. 2-(alpha-Hydroxypropyl)thiamine diphosphate + Enzyme N6-(lipoyl)lysine <=> Enzyme N6-(S-propyldihydrolipoyl)lysine + Thiamin diphosphate (R10997, EC 1.2.4.4). Catalysed by 2-oxoisovalerate dehydrogenase E1 component subunit alpha: pdhA.
  (S)-3-Methyl-2-oxopentanoic acid <=> [Dihydrolipoyllysine-residue (2-methylpropanoyl)transferase] S-(2-methylbutanoyl)dihydrolipoyllysine. (S)-3-Methyl-2-oxopentanoic acid + Enzyme N6-(lipoyl)lysine <=> [Dihydrolipoyllysine-residue (2-methylpropanoyl)transferase] S-(2-methylbutanoyl)dihydrolipoyllysine + CO2 (R04225, EC 1.2.4.4). Catalysed by 2-oxoisovalerate dehydrogenase E1 component subunit alpha: pdhA.
  beta-D-Glucose <=> beta-D-Glucose 6-phosphate. Polyphosphate + beta-D-Glucose <=> Polyphosphate + beta-D-Glucose 6-phosphate (R02187, EC 2.7.1.63). Catalysed by polyphosphate glucokinase: ppgK.
  dCTP <=> dUTP. dCTP + H2O <=> dUTP + Ammonia (R02325, EC 3.5.4.13). Catalysed by dCTP deaminase: dcd (ACNNMR_23780).
  L-Serine <=> L-Cysteine. L-Serine + Hydrogen sulfide <=> L-Cysteine + H2O (R00891, EC 4.2.1.22). Catalysed by cystathionine beta-synthase: ACNNMR_17365.
  Uroporphyrinogen I <=> Coproporphyrinogen I. Uroporphyrinogen I <=> Coproporphyrinogen I + 4 CO2 (R04972, EC 4.1.1.37). Catalysed by uroporphyrinogen decarboxylase: hemE.
  alpha-D-Ribose 1-phosphate <=> D-Ribose 5-phosphate (R01057, EC 5.4.2.2). Catalysed by phosphoglucomutase: pgm.
  UMP <=> Uracil. UMP + Diphosphate <=> Uracil + 5-Phospho-alpha-D-ribose 1-diphosphate (R00966, EC 2.4.2.9). Catalysed by pyrimidine operon attenuation protein / uracil phosphoribosyltransferase: pyrR (ACNNMR_05685).
  Menaquinone <=> Menaquinol. Menaquinone + H+ + NADH <=> Menaquinol + NAD+ (R02964, EC 1.6.5.2). Catalysed by NAD(P)H dehydrogenase (quinone): wrbA (ACNNMR_20750).
  L-Homocysteine <=> L-Methionine. S-Methyl-L-methionine + L-Homocysteine <=> 2 L-Methionine (R11063, EC 2.1.1.10). Catalysed by homocysteine S-methyltransferase: mmuM (ACNNMR_33970).
  Nicotinate D-ribonucleotide <=> Deamino-NAD+. Deamino-NAD+ + H2O <=> AMP + Nicotinate D-ribonucleotide (R03004, EC 3.6.1.22). Catalysed by NAD+ diphosphatase: nudC (ACNNMR_29200).
  dGDP <=> dGTP. dGTP + Pyruvate <=> dGDP + Phosphoenolpyruvate (R01858, EC 2.7.1.40). Catalysed by pyruvate kinase: pyk.
  Links Enzyme N6-(lipoyl)lysine + 4-Methyl-2-oxopentanoate and [Dihydrolipoyllysine-residue (2-methylpropanoyl)transferase] S-(3-methylbutanoyl)dihydrolipoyllysine. 4-Methyl-2-oxopentanoate + Enzyme N6-(lipoyl)lysine <=> [Dihydrolipoyllysine-residue (2-methylpropanoyl)transferase] S-(3-methylbutanoyl)dihydrolipoyllysine + CO2 (R01702, EC 1.2.4.4). Catalysed by 2-oxoisovalerate dehydrogenase E1 component subunit alpha: pdhA.
  Formyl-CoA + Oxalate <=> Oxalyl-CoA + Formate. Formyl-CoA + Oxalate <=> Formate + Oxalyl-CoA (R07290, EC 2.8.3.16). Catalysed by formyl-CoA transferase: frc (ACNNMR_42700).
  Maltose <=> D-Glucose. Amylose + n D-Glucose <=> n Maltose (R05196, EC 2.4.1.25). Catalysed by 4-alpha-glucanotransferase: malQ.
  Propanoate <=> Propanoyl-CoA. ATP + Propanoate + CoA <=> AMP + Diphosphate + Propanoyl-CoA (R00925, EC 6.2.1.1). Catalysed by acetyl-CoA synthetase: acs.
  Glycerone <=> Glycerone phosphate. Phosphoenolpyruvate + Glycerone <=> Pyruvate + Glycerone phosphate (R01012, EC 2.7.1.121). Catalysed by phosphoenolpyruvate---glycerone phosphotransferase subunit DhaK: dhaK (ACNNMR_04185).
  3,4-Dihydroxymandelaldehyde <=> 3,4-Dihydroxyphenylethyleneglycol. 3,4-Dihydroxyphenylethyleneglycol + NAD+ <=> 3,4-Dihydroxymandelaldehyde + NADH + H+ (R04880, EC 1.1.1.1). Catalysed by acetaldehyde dehydrogenase / alcohol dehydrogenase: adhE.
  sn-Glycerol 3-phosphate <=> Glycerol. ATP + Glycerol <=> ADP + sn-Glycerol 3-phosphate (R00847, EC 2.7.1.30). Catalysed by glycerol kinase: glpK (ACNNMR_03930), glpK (ACNNMR_06655).
  N-Acetyl-D-glucosamine 6-phosphate <=> N-Acetylmuramic acid 6-phosphate. (R)-Lactate + N-Acetyl-D-glucosamine 6-phosphate <=> N-Acetylmuramic acid 6-phosphate + H2O (R08555, EC 4.2.1.126). Catalysed by N-acetylmuramic acid 6-phosphate etherase: murQ (ACNNMR_08845).
  D-Glucose 6-phosphate <=> 1D-myo-Inositol 3-phosphate (R07324, EC 5.5.1.4). Catalysed by myo-inositol-1-phosphate synthase: ACNNMR_22860.
  Cys-Gly <=> Glycine + L-Cysteine. Cys-Gly + H2O <=> L-Cysteine + Glycine (R00899, EC 3.4.11.2). Catalysed by aminopeptidase N: pepN (ACNNMR_14185).
  R-S-Cysteinylglycine <=> S-Substituted L-cysteine. R-S-Cysteinylglycine + H2O <=> S-Substituted L-cysteine + Glycine (R04951, EC 3.4.11.2). Catalysed by aminopeptidase N: pepN.
  L-Asparagine <=> L-Aspartate. ATP + L-Aspartate + L-Glutamine + H2O <=> AMP + Diphosphate + L-Asparagine + L-Glutamate (R00578, EC 6.3.5.4). Catalysed by asparagine synthase (glutamine-hydrolysing): asnB (ACNNMR_38425).
  Ethanol <=> Acetaldehyde. Ethanol + NAD+ <=> Acetaldehyde + NADH + H+ (R00754, EC 1.1.1.1). Catalysed by acetaldehyde dehydrogenase / alcohol dehydrogenase: adhE.
  Butanal <=> Butanoyl-CoA. Butanal + CoA + NAD+ <=> Butanoyl-CoA + NADH + H+ (R01172, EC 1.2.1.10). Catalysed by acetaldehyde dehydrogenase / alcohol dehydrogenase: adhE.
  Nicotinamide D-ribonucleotide <=> NAD+. NAD+ + H2O <=> AMP + Nicotinamide D-ribonucleotide (R00103, EC 3.6.1.22). Catalysed by NAD+ diphosphatase: nudC.
  L-Rhamnose <=> L-Rhamnulose (R02437, EC 5.3.1.14). Catalysed by L-rhamnose isomerase / sugar isomerase: rhaI (ACNNMR_05065).
  Pantetheine <=> Pantetheine 4'-phosphate. ATP + Pantetheine <=> ADP + Pantetheine 4'-phosphate (R02971, EC 2.7.1.33). Catalysed by type I pantothenate kinase: coaA.
  Carbamate <=> Carbamoyl phosphate. ATP + Carbamate <=> ADP + Carbamoyl phosphate (R01395, EC 6.3.5.5). Catalysed by carbamoyl-phosphate synthase large subunit: carB; carbamoyl-phosphate synthase small subunit: carA.
  Phylloquinone <=> Phylloquinol. Phylloquinone + NADH + H+ <=> Phylloquinol + NAD+ (R03816, EC 1.6.5.2). Catalysed by NAD(P)H dehydrogenase (quinone): wrbA.
  Glutaminyl-tRNA <=> L-Glutamyl-tRNA(Gln). Glutaminyl-tRNA + L-Glutamate + Orthophosphate + ADP <=> L-Glutamyl-tRNA(Gln) + L-Glutamine + ATP + H2O (R03905, EC 6.3.5.7). Catalysed by aspartyl-tRNA(Asn)/glutamyl-tRNA(Gln) amidotransferase subunit B: gatB (ACNNMR_31245).
  L-Selenocystathionine <=> Selenohomocysteine. L-Selenocystathionine + H2O <=> Selenohomocysteine + Ammonia + Pyruvate (R04941, EC 4.4.1.13). Catalysed by cysteine-S-conjugate beta-lyase: metC.
  Selenohomocysteine <=> L-Selenomethionine. Selenohomocysteine + 5-Methyltetrahydropteroyltri-L-glutamate <=> L-Selenomethionine + Tetrahydropteroyltri-L-glutamate (R09365, EC 2.1.1.14). Catalysed by 5-methyltetrahydropteroyltriglutamate--homocysteine methyltransferase: metE.
  trans-3-Chloroallyl aldehyde <=> trans-3-Chloro-2-propene-1-ol. trans-3-Chloro-2-propene-1-ol + NAD+ <=> trans-3-Chloroallyl aldehyde + NADH + H+ (R05233, EC 1.1.1.1). Catalysed by acetaldehyde dehydrogenase / alcohol dehydrogenase: adhE.
  cis-3-Chloroallyl aldehyde <=> cis-3-Chloro-2-propene-1-ol. cis-3-Chloro-2-propene-1-ol + NAD+ <=> cis-3-Chloroallyl aldehyde + NADH + H+ (R05234, EC 1.1.1.1). Catalysed by acetaldehyde dehydrogenase / alcohol dehydrogenase: adhE.
  Cobalt-precorrin 3 <=> Cobalt-precorrin 4. Cobalt-precorrin 3 + S-Adenosyl-L-methionine <=> Cobalt-precorrin 4 + S-Adenosyl-L-homocysteine (R05809, EC 2.1.1.131). Catalysed by cobalt-precorrin 5A hydrolase / cobalt-factor III methyltransferase / precorrin-3B C17-methyltransferase: cobJ.

Other genes on the map:
  atpA (ACNNMR_30355): F-type H+/Na+-transporting ATPase subunit alpha [K02111; EC 7.1.2.2, 7.2.2.1]
  atpD (ACNNMR_30365): F-type H+/Na+-transporting ATPase subunit beta [K02112; EC 7.1.2.2, 7.2.2.1]

This pathway is Metabolic pathways - Streptomyces boninensis TBRC7755.
KEGG pathway sbon01100

Modules complete in this genome:
  Serine biosynthesis, glycerate-3P => serine (M00020)
  De novo purine biosynthesis, PRPP + glutamine => IMP (M00048)
  NADH:quinone oxidoreductase, prokaryotes (M00144)
  Citrate cycle, second carbon oxidation, 2-oxoglutarate => oxaloacetate (M00011)
  Glyoxylate cycle (M00012)
  Purine degradation, xanthine => urea (M00546)
  UDP-Glc biosynthesis, Glc => UDP-Glc (M00549)
  Isoleucine biosynthesis, threonine => 2-oxobutanoate => isoleucine (M00570)
  F-type ATPase, prokaryotes and chloroplasts (M00157)
  UDP-GlcNAc biosynthesis, prokaryotes, Fru-6P => UDP-GlcNAc (M00909)
  UDP-MurNAc biosynthesis, Fru-6P => UDP-MurNAc (M00995)
